TYR-DEG-4HPAC in an organism or community that the file does not name
Subsystem of filtered-Reactions.tbl (DriesClose/Validation-PaRMMoSaHN), a genome-scale metabolic model of an organism or community that the file does not name. It holds 18 reactions and 3 genes.

1. Tryptamine:oxygen oxidoreductase(deaminating)(flavin-containing), EC 1.4.3.4, 1.4.3.9
   H2O + O2 + Tryptamine → NH3 + H2O2 + Indoleacetaldehyde  (cytosol)
   Genes: KDHFCO_01180 or KDHFCO_08345 or KDHFCO_08350

2. Tyramine:oxygen oxidoreductase(deaminating)(flavin-containing), EC 1.4.3.4, 1.4.3.9
   H2O + O2 + Tyramine → NH3 + H2O2 + 4-Hydroxyphenylacetaldehyde  (cytosol)
   Genes: KDHFCO_01180 or KDHFCO_08345 or KDHFCO_08350

3. Aminoacetone:oxygen oxidoreductase(deaminating)(flavin-containing), EC 1.4.3.4, 1.4.3.9
   H2O + O2 + Aminoacetone → NH3 + H2O2 + 2-Oxopropanal  (cytosol)
   Genes: KDHFCO_01180 or KDHFCO_08345 or KDHFCO_08350

4. 4-[(1R)-2-Amino-1-hydroxyethyl]-1,2-benzenediol:oxygen oxidoreductase(deaminating)(flavin-containing), EC 1.4.3.4, 1.4.3.9
   H2O + O2 + Arterenol → NH3 + H2O2 + 3,4-Dihydroxymandelaldehyde  (cytosol)
   Genes: KDHFCO_01180 or KDHFCO_08345 or KDHFCO_08350

5. Phenethylamine:oxygen oxidoreductase (deaminating), EC 1.4.3.4, 1.4.3.9
   H2O + O2 + Phenethylamine → NH3 + H2O2 + alpha-Tolualdehyde  (cytosol)
   Genes: KDHFCO_01180 or KDHFCO_08345 or KDHFCO_08350

6. 5-Hydroxytryptamine:oxygen oxidoreductase(deaminating)(flavin-containing), EC 1.4.3.4, 1.4.3.9
   H2O + O2 + Serotonin → NH3 + H2O2 + 5-Hydroxyindoleacetaldehyde  (cytosol)
   Genes: KDHFCO_01180 or KDHFCO_08345 or KDHFCO_08350

7. 4-[(1R)-1-Hydroxy-2-(methylamino)ethyl]-1,2-benzenediol:oxygen oxidoreductase(deaminating)(flavin-containing), EC 1.4.3.4, 1.4.3.9
   H2O + O2 + L-Adrenaline → H2O2 + Methanamine + 3,4-Dihydroxymandelaldehyde  (cytosol)
   Genes: KDHFCO_01180 or KDHFCO_08345 or KDHFCO_08350

8. N-Acetylputrescine:oxygen oxidoreductase(deaminating)(flavin-containing), EC 1.4.3.4, 1.4.3.9
   H2O + O2 + N-Acetylputrescine → NH3 + H2O2 + N4-Acetylaminobutanal  (cytosol)
   Genes: KDHFCO_01180 or KDHFCO_08345 or KDHFCO_08350

9. 4-(2-Aminoethyl)-1,2-benzenediol:oxygen oxidoreductase(deaminating)(flavin-containing), EC 1.4.3.4, 1.4.3.9
   H2O + O2 + Dopamine → NH3 + H2O2 + Protocatechuatealdehyde  (cytosol)
   Genes: KDHFCO_01180 or KDHFCO_08345 or KDHFCO_08350

10. N-Methylhistamine:oxygen oxidoreductase (deaminating) (copper-containing), EC 1.4.3.4, 1.4.3.9
   H2O + O2 + 3-Methylhistamine → NH3 + H2O2 + Methylimidazoleacetaldehyde  (cytosol)
   Genes: KDHFCO_01180 or KDHFCO_08345 or KDHFCO_08350

11. 3-Methoxytyramine:oxygen oxidoreductase (deaminating) (copper-containing), EC 1.4.3.4, 1.4.3.9
   H2O + O2 + 3-Methoxytyramine → NH3 + H2O2 + 3-Methoxy-4-hydroxyphenylacetaldehyde  (cytosol)
   Genes: KDHFCO_01180 or KDHFCO_08345 or KDHFCO_08350

12. L-Normetanephrine:oxygen oxidoreductase (deaminating) (copper-containing), EC 1.4.3.4, 1.4.3.9
   H2O + O2 + L-Normetanephrine → NH3 + H2O2 + 3-Methoxy-4-hydroxyphenylglycolaldehyde  (cytosol)
   Genes: KDHFCO_01180 or KDHFCO_08345 or KDHFCO_08350

13. L-Metanephrine:oxygen oxidoreductase (deaminating) (flavin-containing), EC 1.4.3.4, 1.4.3.9
   H2O + O2 + L-Metanephrine → H2O2 + Methanamine + 3-Methoxy-4-hydroxyphenylglycolaldehyde  (cytosol)
   Genes: KDHFCO_01180 or KDHFCO_08345 or KDHFCO_08350

14. 3-Hydroxykynurenamine:oxygen oxidoreductase(deaminating)(flavin-containing), EC 1.4.3.4, 1.4.3.9
   O2 + 3-Hydroxykynurenamine → NH3 + H2O2 + Quinoline-4,8-diol  (cytosol)
   Genes: KDHFCO_01180 or KDHFCO_08345 or KDHFCO_08350

15. 5-Hydroxykynurenamine:oxygen oxidoreductase(deaminating)(flavin-containing), EC 1.4.3.4, 1.4.3.9
   O2 + 5-Hydroxykynurenamine → NH3 + H2O2 + Quinoline-4,6-diol  (cytosol)
   Genes: KDHFCO_01180 or KDHFCO_08345 or KDHFCO_08350

16. didemethylcitalopram:oxygen oxidoreductase(deaminating)(flavin-containing), EC 1.4.3.4, 1.4.3.9
   H2O + O2 + Didemethylcitalopram → NH3 + H2O2 + Citalopram aldehyde  (cytosol)
   Genes: KDHFCO_01180 or KDHFCO_08345 or KDHFCO_08350

17. Citalopram:oxygen oxidoreductase(deaminating)(flavin-containing), EC 1.4.3.4, 1.4.3.9
   H2O + O2 + Citalopram → H2O2 + Citalopram aldehyde + (CH3)2NH  (cytosol)
   Genes: KDHFCO_01180 or KDHFCO_08345 or KDHFCO_08350

18. Demethylcitalopram:oxygen oxidoreductase(deaminating)(flavin-containing), EC 1.4.3.4, 1.4.3.9
   H2O + O2 + Demethylcitalopram → H2O2 + Methanamine + Citalopram aldehyde  (cytosol)
   Genes: KDHFCO_01180 or KDHFCO_08345 or KDHFCO_08350